Reactions with no subsystem in an organism or community that the file does not name (part 6 of 12)
Subsystem of The Consensus Genome-Scale Metabolic Model of Yeast (hongzhonglu/digital_cell_course), a genome-scale metabolic model of an organism or community that the file does not name. It holds 1869 reactions and 389 genes.

- ceramide-2' (C26) [Golgi] + 1-phosphatidyl-1D-myo-inositol (1-16:0, 2-18:1) [Golgi membrane] → inositol-P-ceramide B' (C26) [Golgi] + diglyceride (1-16:0, 2-18:1) [Golgi membrane]. IPC synthase (PI (1-16:0, 2-18:1) ceramide-2' (C26)) (EC 2.-.-.-), encoded by COBRAProtein209 [KEI1] and COBRAProtein520 [AUR1]. PMID 18296751, 9092515.
- ceramide-2' (C26) [Golgi] + 1-phosphatidyl-1D-myo-inositol (1-16:1, 2-18:1) [Golgi membrane] → inositol-P-ceramide B' (C26) [Golgi] + diglyceride (1-16:1, 2-18:1) [Golgi membrane]. IPC synthase (PI (1-16:1, 2-18:1) ceramide-2' (C26)) (EC 2.-.-.-), encoded by COBRAProtein209 [KEI1] and COBRAProtein520 [AUR1]. PMID 18296751, 9092515.
- ceramide-2' (C26) [Golgi] + 1-phosphatidyl-1D-myo-inositol (1-18:0, 2-18:1) [Golgi membrane] → inositol-P-ceramide B' (C26) [Golgi] + diglyceride (1-18:0, 2-18:1) [Golgi membrane]. IPC synthase (PI (1-18:0, 2-18:1) ceramide-2' (C26)) (EC 2.-.-.-), encoded by COBRAProtein209 [KEI1] and COBRAProtein520 [AUR1]. PMID 18296751, 9092515.
- ceramide-2' (C26) [Golgi] + 1-phosphatidyl-1D-myo-inositol (1-18:1, 2-18:1) [Golgi membrane] → inositol-P-ceramide B' (C26) [Golgi] + diglyceride (1-18:1, 2-18:1) [Golgi membrane]. IPC synthase (PI (1-18:1, 2-18:1) ceramide-2' (C26)) (EC 2.-.-.-), encoded by COBRAProtein209 [KEI1] and COBRAProtein520 [AUR1]. PMID 18296751, 9092515.
- ceramide-2' (C26) [Golgi] → 0.696195 ceramide backbone [Golgi] + 0.284483 C18:0 chain [cytoplasm] + 0.396698 C26:0 chain [cytoplasm]. ceramide-2' (C26) [Golgi] SLIME rxn, no gene assigned. pseudo-reaction part of the SLIMEr formalism (PR #112); units in mg/gDWh
- ceramide-2 (C26) [Golgi] ⇌ ceramide-2 (C26) [endoplasmic reticulum]. ceramide transport, no gene assigned.
- ceramide-2 (C26) + H+ + NADPH + oxygen → ceramide-3 (C26) + H2O + NADP(+) in the endoplasmic reticulum. ceramide-3 synthase (26C) (EC 1.-.-.-), encoded by COBRAProtein704 [SCS7]. PMID 18296751, 9368039.
- ceramide-3 (C26) + H+ + NADPH + oxygen → ceramide-4 (C26) + H2O + NADP(+) in the endoplasmic reticulum. ceramide-4 synthase (26C) (EC 1.-.-.-), encoded by COBRAProtein704 [SCS7]. PMID 18296751, 9368039.
- ceramide-4 (C26) [Golgi] ⇌ ceramide-4 (C26) [endoplasmic reticulum]. ceramide transport, no gene assigned.
- ceramide-3 (C26) [endoplasmic reticulum] ⇌ ceramide-3 (C26) [Golgi]. ceramide-3 (Phytosphingosine:n-C26:0OH) transport, no gene assigned. PMID 12484746.
- ceramide-3 (C26) [Golgi] + 1-phosphatidyl-1D-myo-inositol (1-16:0, 2-16:1) [Golgi membrane] → inositol-P-ceramide C (C26) [Golgi] + diglyceride (1-16:0, 2-16:1) [Golgi membrane]. IPC synthase (PI (1-16:0, 2-16:1) ceramide-3 (C26)) (EC 2.-.-.-), encoded by COBRAProtein209 [KEI1] and COBRAProtein520 [AUR1]. PMID 18296751, 9092515.
- inositol-P-ceramide C (C26) [Golgi] → 0.954317 inositol-P-ceramide backbone [Golgi] + 0.284483 C18:0 chain [cytoplasm] + 0.396698 C26:0 chain [cytoplasm]. inositol-P-ceramide C (C26) [Golgi] SLIME rxn, no gene assigned. pseudo-reaction part of the SLIMEr formalism (PR #112); units in mg/gDWh
- inositol-P-ceramide C (C26) [Golgi] ⇌ inositol-P-ceramide C (C26) [endoplasmic reticulum]. IPC transport, no gene assigned.
- ceramide-3 (C26) [Golgi] + 1-phosphatidyl-1D-myo-inositol (1-16:1, 2-16:1) [Golgi membrane] → inositol-P-ceramide C (C26) [Golgi] + diglyceride (1-16:1, 2-16:1) [Golgi membrane]. IPC synthase (PI (1-16:1, 2-16:1) ceramide-3 (C26)) (EC 2.-.-.-), encoded by COBRAProtein209 [KEI1] and COBRAProtein520 [AUR1]. PMID 18296751, 9092515.
- ceramide-3 (C26) [Golgi] + 1-phosphatidyl-1D-myo-inositol (1-18:0, 2-16:1) [Golgi membrane] → inositol-P-ceramide C (C26) [Golgi] + diglyceride (1-18:0, 2-16:1) [Golgi membrane]. IPC synthase (PI (1-18:0, 2-16:1) ceramide-3 (C26)) (EC 2.-.-.-), encoded by COBRAProtein209 [KEI1] and COBRAProtein520 [AUR1]. PMID 18296751, 9092515.
- ceramide-3 (C26) [Golgi] + 1-phosphatidyl-1D-myo-inositol (1-18:1, 2-16:1) [Golgi membrane] → inositol-P-ceramide C (C26) [Golgi] + diglyceride (1-18:1, 2-16:1) [Golgi membrane]. IPC synthase (PI (1-18:1, 2-16:1) ceramide-3 (C26)) (EC 2.-.-.-), encoded by COBRAProtein209 [KEI1] and COBRAProtein520 [AUR1]. PMID 18296751, 9092515.
- ceramide-3 (C26) [Golgi] + 1-phosphatidyl-1D-myo-inositol (1-16:0, 2-18:1) [Golgi membrane] → inositol-P-ceramide C (C26) [Golgi] + diglyceride (1-16:0, 2-18:1) [Golgi membrane]. IPC synthase (PI (1-16:0, 2-18:1) ceramide-3 (C26)) (EC 2.-.-.-), encoded by COBRAProtein209 [KEI1] and COBRAProtein520 [AUR1]. PMID 18296751, 9092515.
- ceramide-3 (C26) [Golgi] + 1-phosphatidyl-1D-myo-inositol (1-16:1, 2-18:1) [Golgi membrane] → inositol-P-ceramide C (C26) [Golgi] + diglyceride (1-16:1, 2-18:1) [Golgi membrane]. IPC synthase (PI (1-16:1, 2-18:1) ceramide-3 (C26)) (EC 2.-.-.-), encoded by COBRAProtein209 [KEI1] and COBRAProtein520 [AUR1]. PMID 18296751, 9092515.
- ceramide-3 (C26) [Golgi] + 1-phosphatidyl-1D-myo-inositol (1-18:0, 2-18:1) [Golgi membrane] → inositol-P-ceramide C (C26) [Golgi] + diglyceride (1-18:0, 2-18:1) [Golgi membrane]. IPC synthase (PI (1-18:0, 2-18:1) ceramide-3 (C26)) (EC 2.-.-.-), encoded by COBRAProtein209 [KEI1] and COBRAProtein520 [AUR1]. PMID 18296751, 9092515.
- ceramide-3 (C26) [Golgi] + 1-phosphatidyl-1D-myo-inositol (1-18:1, 2-18:1) [Golgi membrane] → inositol-P-ceramide C (C26) [Golgi] + diglyceride (1-18:1, 2-18:1) [Golgi membrane]. IPC synthase (PI (1-18:1, 2-18:1) ceramide-3 (C26)) (EC 2.-.-.-), encoded by COBRAProtein209 [KEI1] and COBRAProtein520 [AUR1]. PMID 18296751, 9092515.
- ceramide-3 (C26) [Golgi] → 0.712194 ceramide backbone [Golgi] + 0.284483 C18:0 chain [cytoplasm] + 0.396698 C26:0 chain [cytoplasm]. ceramide-3 (C26) [Golgi] SLIME rxn, no gene assigned. pseudo-reaction part of the SLIMEr formalism (PR #112); units in mg/gDWh
- choline [cell envelope] ⇌ choline [cytoplasm]. choline transport, no gene assigned.
- choline [cytoplasm] ⇌ choline [extracellular]. Protein PNS1 (pH nine-sensitive protein 1), encoded by COBRAProtein1126 [PNS1]. added after new annotation (PR #142)
- choline [extracellular] + H+ [extracellular] → choline [cytoplasm] + H+ [cytoplasm]. choline transport, encoded by COBRAProtein314 [HNM1].
- chorismate → 4-hydroxybenzoate + pyruvate in the cytoplasm. chorismate pyruvate lyase, no gene assigned.
- CMP + H2O → cytosine + ribose-5-phosphate in the cytoplasm. CMP nucleosidase, no gene assigned.
- CO2 [cytoplasm] ⇌ CO2 [endoplasmic reticulum]. CO2 transport, no gene assigned.
- CO2 [nucleus] ⇌ CO2 [cytoplasm]. CO2 transport, no gene assigned.
- CO2 [cytoplasm] ⇌ CO2 [peroxisome]. CO2 transport, no gene assigned.
- CO2 [cytoplasm] ⇌ CO2 [mitochondrion]. CO2 transport, no gene assigned.
- CO2 [cytoplasm] ⇌ CO2 [extracellular]. CO2 transport, no gene assigned.
- CoA [cytoplasm] ⇌ CoA [endoplasmic reticulum]. coenzyme A transport, no gene assigned.
- CoA [cytoplasm] ⇌ CoA [nucleus]. coenzyme A transport, no gene assigned.
- CoA [peroxisome] ⇌ CoA [cytoplasm]. coenzyme A transport, no gene assigned.
- ATP + CMP → ADP + CDP in the cytoplasm. cytidylate kinase (CMP), no gene assigned.
- CDP [cytoplasm] ⇌ CDP [nucleus]. CDP transport, no gene assigned.
- CDP [cytoplasm] ⇌ CDP [endoplasmic reticulum membrane]. CDP transport, cytoplasm-ER membrane, no gene assigned.
- ATP + dCMP ⇌ ADP + dCDP in the cytoplasm. cytidylate kinase (dCMP), no gene assigned.
- dCDP [cytoplasm] ⇌ dCDP [nucleus]. dCDP transport, no gene assigned.
- D-arabinose [extracellular] ⇌ D-arabinose [cytoplasm]. D-arabinose transport, no gene assigned.
- D-arabinose + NAD → D-arabinono-1,4-lactone + H+ + NADH in the cytoplasm. D-arabinose 1-dehydrogenase (NAD) (EC 1.1.1.116), encoded by COBRAProtein674 [ARA2]. PMID 17097644.
- D-arabinose + H+ + NADPH → NADP(+) + D-arabinitol in the cytoplasm. arabinose reductase (D-arabinose), no gene assigned. added after the Biolog update (PR #149); D-arabinose_C Source
- NAD + D-arabinitol → D-xylulose + H+ + NADH in the cytoplasm. D-arabinitol:NAT 4-oxidoreductase (EC 1.1.1.11), no gene assigned. added after the Biolog update (PR #149); rhea:17921;D-arabinose_C Source
- D-erythrose 4-phosphate [cytoplasm] ⇌ D-erythrose 4-phosphate [mitochondrion]. D-erythrose 4-phosphate transport, no gene assigned.
- alpha-D-glucosamine 6-phosphate [extracellular] ⇌ alpha-D-glucosamine 6-phosphate [cytoplasm]. D-glucosamine 6-phosphate uniport, no gene assigned.
- alpha-D-glucosamine 6-phosphate + H2O → ammonium + D-fructose 6-phosphate in the cytoplasm. glucosamine-6-phosphate deaminase, no gene assigned. PMID 369615.
- D-tagatofuranose 6-phosphate ⇌ D-fructose 6-phosphate in the cytoplasm. D-tagatose 6-phosphate 4-epimerase, no gene assigned. added after the Biolog update (PR #149); D-tagatose_C Source
- D-glucitol [extracellular] ⇌ D-glucitol [cytoplasm]. D-sorbitol transport, no gene assigned.
- D-xylose [extracellular] ⇌ D-xylose [cytoplasm]. D-xylose transport, no gene assigned.
- ATP + H+ + H2O → ammonium + ITP in the cytoplasm. ATP deamination, no gene assigned.
- ADP + H+ + H2O → ammonium + IDP in the cytoplasm. ADP deamination, no gene assigned.
- deamido-NAD(+) [cytoplasm] ⇌ deamido-NAD(+) [nucleus]. deamino-NAD+ diffusion, no gene assigned.
- 2'-deoxyadenosine [extracellular] → 2'-deoxyadenosine [cytoplasm]. deoxyadenosine transport, no gene assigned.
- deoxycytidine [extracellular] → deoxycytidine [cytoplasm]. deoxycytidine transport, no gene assigned.
- 2'-deoxyguanosine [extracellular] → 2'-deoxyguanosine [cytoplasm]. deoxyguanosine transport, no gene assigned.
- 2'-deoxyinosine [extracellular] → 2'-deoxyinosine [cytoplasm]. deoxyinosine transport, no gene assigned.
- 2'-deoxyuridine [extracellular] → 2'-deoxyuridine [cytoplasm]. deoxyuridine transport, no gene assigned.
- 2'-deoxyuridine + ATP → ADP + dUMP + H+ in the cytoplasm. deoxyuridine kinase (ATP:deoxyuridine), no gene assigned.
- dUMP + H2O → 2'-deoxyuridine + phosphate in the cytoplasm. 5'-nucleotidase (dUMP), no gene assigned.
- dUMP [cytoplasm] ⇌ dUMP [nucleus]. dUMP transport, no gene assigned.
- 3'-dephospho-CoA + ATP → ADP + CoA + H+ in the cytoplasm. dephospho-CoA kinase, no gene assigned.
- dihydrofolic acid [cytoplasm] ⇌ dihydrofolic acid [mitochondrion]. dihydrofolate transport, no gene assigned.
- 7,8-dihydroneopterin 3'-triphosphate + H2O → 7,8-dihydroneopterin 3'-phosphate + diphosphate + H+ in the cytoplasm. dihydroneopterin triphosphate pyrophosphatase, no gene assigned.
- 7,8-dihydroneopterin 3'-phosphate + H2O → 7,8-dihydroneopterin + phosphate in the cytoplasm. dihydroneopterin monophosphate dephosphorylase (EC 3.6.-.-), encoded by COBRAProtein139 [GET3].
- 7,8-dihydroneopterin [cytoplasm] ⇌ 7,8-dihydroneopterin [mitochondrion]. dhnpt transport, no gene assigned.
- 7,8-dihydropteroate [cytoplasm] ⇌ 7,8-dihydropteroate [mitochondrion]. dihydropteroate transport, no gene assigned.
- dihydroxyacetone phosphate [mitochondrion] ⇌ dihydroxyacetone phosphate [cytoplasm]. dihydroxyacetone phosphate transport, no gene assigned. PMID 22672422.
- dihydroxyacetone phosphate → methylglyoxal + phosphate in the cytoplasm. methylglyoxal synthase, no gene assigned.
- dihydroxyacetone phosphate [cytoplasm] ⇌ dihydroxyacetone phosphate [endoplasmic reticulum membrane]. dihydroxyacetone phosphate transport, cytoplasm-ER membrane, no gene assigned.
- dihydroxyacetone phosphate [cytoplasm] ⇌ dihydroxyacetone phosphate [lipid particle]. dihydroxyacetone phosphate transport, cytoplasm-lipid particle, no gene assigned.
- diphosphate [cytoplasm] ⇌ diphosphate [peroxisome]. diphosphate transport, no gene assigned.
- dolichyl phosphate [cytoplasm] ⇌ dolichyl phosphate [endoplasmic reticulum]. dolichol phosphate transport, no gene assigned.
- dolichyl phosphate + UDP-N-acetyl-alpha-D-glucosamine ⇌ N-Acetyl-D-glucosaminyldiphosphodolichol + UMP in the endoplasmic reticulum. UDP-N-acetyl-D-glucosamine:dolichyl-phosphate N-acetyl-D-glucosamine phosphotransferase (EC 2.7.8.15), encoded by COBRAProtein992 [ALG7]. added after new annotation (PR #142)
- UDP-N-acetyl-alpha-D-glucosamine + N-Acetyl-D-glucosaminyldiphosphodolichol ⇌ H+ + UDP + N,N'-Chitobiosyldiphosphodolichol in the endoplasmic reticulum. UDP-N-acetylglucosamine transferase subunit ALG14 (Asparagine-linked glycosylation protein 14) (EC 2.4.1.141), encoded by COBRAProtein984 [ALG14] and COBRAProtein985 [ALG13]. added after new annotation (PR #142)
- H2O + Dolichyl diphosphate ⇌ dolichyl phosphate + phosphate in the endoplasmic reticulum. Dolichyl-diphosphate phosphohydrolase (EC 3.6.1.43), encoded by COBRAProtein1075 [CAX4]. added after new annotation (PR #142)
- Dolichyl beta-D-glucosyl phosphate + G10599 ⇌ dolichyl phosphate + H+ + G00008 in the endoplasmic reticulum. dolichyl beta-D-glucosyl phosphate:D-Glc-alpha-(1->3)-D-Glc-alpha-(1->3)-D-Man-alpha-(1->2)-D-Man-alpha-(1->2)-D-Man-alpha-(1->3)-[D-Man-alpha-(1->2)-D-Man-alpha-(1->3)-[D-Man-alpha-(1->2)-D-Man-alpha-(1->6)]-D-Man-alpha-(1->6)]-D-Man-beta-(1->4)-D-GlcNAc-beta-(1->4)-D-GlcNAc-diphosphodolichol alpha-1,2-glucosyltransferase (EC 2.4.1.256), encoded by COBRAProtein1078 [DIE2]. added after new annotation (PR #142)
- dolichyl D-mannosyl phosphate + G10595 ⇌ dolichyl phosphate + H+ + G10596 in the endoplasmic reticulum. Alpha-1,2-mannosyltransferase ALG9 (EC 2.4.1.259) (EC 2.4.1.261) (Asparagine-linked glycosylation protein 9) (Dol-P-Man:Man(6)GlcNAc(2)-PP-Dol alpha-1,2-mannosyltransferase) (Dol-P-Man:Man(8)GlcNAc(2)-PP-Dol alpha-1,2-mannosyltransferase), encoded by COBRAProtein1106 [ALG9]. added after new annotation (PR #142)
- dolichyl D-mannosyl phosphate + G10597 ⇌ dolichyl phosphate + G00007 in the endoplasmic reticulum. Alpha-1,2-mannosyltransferase ALG9 (EC 2.4.1.259) (EC 2.4.1.261) (Asparagine-linked glycosylation protein 9) (Dol-P-Man:Man(6)GlcNAc(2)-PP-Dol alpha-1,2-mannosyltransferase) (Dol-P-Man:Man(8)GlcNAc(2)-PP-Dol alpha-1,2-mannosyltransferase), encoded by COBRAProtein1106 [ALG9]. added after new annotation (PR #142)
- dolichyl D-mannosyl phosphate + G10596 ⇌ dolichyl phosphate + G10597 in the endoplasmic reticulum. Dol-P-Man:Man(7)GlcNAc(2)-PP-Dol alpha-1,6-mannosyltransferase (EC 2.4.1.260) (Asparagine-linked glycosylation protein 12) (Dolichyl-P-Man:Man(7)GlcNAc(2)-PP-dolichyl-alpha-1,6-mannosyltransferase) (Extracellular mutant protein 39) (Mannosyltransferase ALG12), encoded by COBRAProtein1108 [ALG12]. added after new annotation (PR #142)
- Dolichyl beta-D-glucosyl phosphate + G00007 ⇌ dolichyl phosphate + H+ + G10598 in the endoplasmic reticulum. dolichyl beta-D-glucosyl phosphate:D-Man-alpha-(1->2)-D-Man-alpha-(1->2)-D-Man-alpha-(1->3)-[D-Man-alpha-(1->2)-D-Man-alpha-(1->3)-[D-Man-alpha-(1->2)-D-Man-alpha-(1->6)]-D-Man-alpha-(1->6)]-D-Man-beta-(1->4)-D-GlcNAc-beta-(1->4)-D-GlcNAc-diphosphodolichol alpha-1,3-glucosyltransferase (EC 2.4.1.267), encoded by COBRAProtein1110 [ALG6]. added after new annotation (PR #142)
- Dolichyl beta-D-glucosyl phosphate + G10598 ⇌ dolichyl phosphate + H+ + G10599 in the endoplasmic reticulum. dolichyl beta-D-glucosyl phosphate:D-Glc-alpha-(1->3)-D-Man-alpha-(1->2)-D-Man-alpha-(1->2)-D-Man-alpha-(1->3)-[D-Man-alpha-(1->2)-D-Man-alpha-(1->3)-[D-Man-alpha-(1->2)-D-Man-alpha-(1->6)]-D-Man-alpha-(1->6)]-D-Man-beta-(1->4)-D-GlcNAc-beta-(1->4)-D-GlcNAc-diphosphodolichol alpha-1,3-glucosyltransferase (EC 2.4.1.265), encoded by COBRAProtein1111 [ALG8]. added after new annotation (PR #142)
- dolichyl D-mannosyl phosphate + G00149 ⇌ dolichyl phosphate + H+ + G00140 in the endoplasmic reticulum. GPI mannosyltransferase 4 (EC 2.4.1.-) (GPI mannosyltransferase IV) (GPI-MT-IV), encoded by COBRAProtein1112 [SMP3]. added after new annotation (PR #142)
- dolichyl phosphate + UDP-D-glucose ⇌ UDP + Dolichyl beta-D-glucosyl phosphate in the endoplasmic reticulum. UDPglucose:dolichyl-phosphate beta-D-glucosyltransferase (EC 2.4.1.117), encoded by COBRAProtein1121 [ALG5]. added after new annotation (PR #142)
- Protein asparagine + G00008 ⇌ H+ + Dolichyl diphosphate + G00009 in the endoplasmic reticulum. Dolichyl-diphosphooligosaccharide--protein glycosyltransferase subunit STT3 (Oligosaccharyl transferase subunit STT3) (EC 2.4.99.18), encoded by COBRAProtein1067 [STT3]. added after new annotation (PR #142)
- H2O + G00009 ⇌ G00171 + D-glucose in the endoplasmic reticulum. Mannosyl-oligosaccharide glucosidase (EC 3.2.1.106) (Processing A-glucosidase I) (Glucosidase I), encoded by COBRAProtein1068 [CWH41]. added after new annotation (PR #142)
- H2O + G00171 ⇌ D-glucose + G00010 in the endoplasmic reticulum. Glucosidase 2 subunit alpha (EC 3.2.1.84) (Alpha-glucosidase II subunit alpha) (Glucosidase II subunit alpha) (Reversal of TOR2 lethality protein 2), encoded by COBRAProtein990 [ROT2]. added after new annotation (PR #142)
- H2O + G00010 ⇌ D-glucose + G00011 in the endoplasmic reticulum. Glucosidase 2 subunit alpha (EC 3.2.1.84) (Alpha-glucosidase II subunit alpha) (Glucosidase II subunit alpha) (Reversal of TOR2 lethality protein 2), encoded by COBRAProtein990 [ROT2]. added after new annotation (PR #142)
- 4 H2O + G00011 ⇌ G00012 + 4 D-mannose in the endoplasmic reticulum. Endoplasmic reticulum mannosyl-oligosaccharide 1,2-alpha-mannosidase (EC 3.2.1.113) (ER alpha-1,2-mannosidase) (Man(9)-alpha-mannosidase) (EC 3.2.1.-), encoded by COBRAProtein1085 [MNS1] or COBRAProtein1086 [MNL2]. added after new annotation (PR #142)
- H2O + G00011 ⇌ G10694 + D-mannose in the endoplasmic reticulum. alpha 1,2-mannosyloligosaccharide alpha-D-mannohydrolase (EC 3.2.1.113, 3.2.1.-), encoded by COBRAProtein1085 [MNS1] or COBRAProtein1086 [MNL2]. added after new annotation (PR #142)
- GDP-alpha-D-mannose + G10694 ⇌ H+ + GDP + G01813 in the endoplasmic reticulum. Initiation-specific alpha-1,6-mannosyltransferase (EC 2.4.1.232) (Outer chain elongation protein 1), encoded by COBRAProtein1069 [OCH1]. added after new annotation (PR #142)
- dTTP [extracellular] ⇌ dTTP [cytoplasm]. dTTP uniport, no gene assigned.
- dTTP + H2O → diphosphate + dTMP + H+ in the cytoplasm. dTTP diphosphohydrolase (EC 3.6.1.9), encoded by COBRAProtein931 [HAM1]. added after new annotation (PR #142)
- dTMP + H2O → phosphate + thymidine in the cytoplasm. 5'-nucleotidase (dTMP), no gene assigned.
- ATP + thymidine → ADP + dTMP + H+ in the cytoplasm. thymidine kinase (ATP:thymidine), no gene assigned.
- thymidine [extracellular] ⇌ thymidine [cytoplasm]. thymidine transport, no gene assigned.
- dUDP [cytoplasm] ⇌ dUDP [nucleus]. dUDP diffusion, no gene assigned.
- farnesyl diphosphate [cytoplasm] ⇌ farnesyl diphosphate [mitochondrion]. farnesyl diphosphate transport, no gene assigned.
- myristate [extracellular] ⇌ myristate [cytoplasm]. myristate (n-C14:0) transport, no gene assigned.
- myristate [cytoplasm] ⇌ myristate [peroxisome]. fatty acid transport, no gene assigned.
- myristate [cytoplasm] ⇌ myristate [endoplasmic reticulum membrane]. myristate transport, cytoplasm-ER membrane, no gene assigned.
- myristate [endoplasmic reticulum membrane] ⇌ myristate [lipid particle]. myristate transport, ER membrane-lipid particle, no gene assigned.
- ATP + FMN + H+ → diphosphate + FAD in the mitochondrion. FMN adenylyltransferase, encoded by COBRAProtein128 [FAD1].
- formate [mitochondrion] → formate [cytoplasm]. formate transport, no gene assigned.
- formate [extracellular] ⇌ formate [cytoplasm]. formate transport, no gene assigned.
- ATP + D-fructose 1-phosphate → ADP + D-fructose 1,6-bisphosphate + H+ in the cytoplasm. fructose-1-phosphate kinase, no gene assigned.
- GDP [Golgi] ⇌ GDP [cytoplasm]. GDP transport, no gene assigned.
- GDP [cytoplasm] ⇌ GDP [nucleus]. GDP transport, no gene assigned.
- glycerol 3-phosphate [cytoplasm] ⇌ glycerol 3-phosphate [mitochondrion]. glycerol-3-phosphate shuttle, no gene assigned. PMID 22672422.
- glycerol 3-phosphate [mitochondrion] ⇌ glycerol 3-phosphate [mitochondrial membrane]. glycerol 3-phosphate transport, mitochondrion-mitochondrial membrane, no gene assigned.
- guanosine [extracellular] → guanosine [cytoplasm]. guanosine transport, no gene assigned.
- H+ [extracellular] → H+ [cytoplasm]. H+ diffusion, no gene assigned.
- H+ [cytoplasm] ⇌ H+ [endoplasmic reticulum]. H+ diffusion, no gene assigned.
- H+ [cytoplasm] ⇌ H+ [Golgi]. H+ diffusion, no gene assigned.
- H+ [cytoplasm] ⇌ H+ [lipid particle]. H+ diffusion, no gene assigned.
- H+ [cytoplasm] ⇌ H+ [nucleus]. H+ diffusion, no gene assigned.
- H+ [cytoplasm] ⇌ H+ [peroxisome]. H+ diffusion, no gene assigned.
- H+ [cytoplasm] ⇌ H+ [vacuole]. H+ diffusion, no gene assigned.
- palmitate [extracellular] ⇌ palmitate [cytoplasm]. hexadecanoate (n-C16:0) transport, no gene assigned.
- palmitate → 0.255421 fatty acid backbone + 0.256429 C16:0 chain in the cytoplasm. palmitate [cytoplasm] SLIME rxn, no gene assigned. pseudo-reaction part of the SLIMEr formalism (PR #112); units in mg/gDWh
- palmitate [cytoplasm] ⇌ palmitate [peroxisome]. fatty acid transport, no gene assigned.
- palmitate [cytoplasm] ⇌ palmitate [endoplasmic reticulum membrane]. palmitate transport, cytoplasm-ER membrane, no gene assigned.
- palmitate [cytoplasm] ⇌ palmitate [lipid particle]. hexadecanoate (n-C16:0) transport, cytoplasm-lipid particle, no gene assigned.
- palmitate [cell envelope] ⇌ palmitate [cytoplasm]. palmitate transport, cell envelope-cytoplasm, no gene assigned.
- palmitate [mitochondrial membrane] ⇌ palmitate [cytoplasm]. palmitate transport, mitochondrial membrane-cytoplasm, no gene assigned.
- palmitoleate [extracellular] ⇌ palmitoleate [cytoplasm]. hexadecenoate (n-C16:1) transport, no gene assigned.
- palmitoleate → 0.253405 fatty acid backbone + 0.254413 C16:1 chain in the cytoplasm. palmitoleate [cytoplasm] SLIME rxn, no gene assigned. pseudo-reaction part of the SLIMEr formalism (PR #112); units in mg/gDWh
- palmitoleate [cytoplasm] ⇌ palmitoleate [peroxisome]. fatty acid transport, no gene assigned.
- palmitoleate [cytoplasm] ⇌ palmitoleate [endoplasmic reticulum membrane]. palmitoleate transport, cytoplasm-ER membrane, no gene assigned.
- palmitoleate [cytoplasm] ⇌ palmitoleate [lipid particle]. hexadecenoate (n-C16:1) transport, cytoplasm-lipid particle, no gene assigned.
- palmitoleate [cell envelope] ⇌ palmitoleate [cytoplasm]. palmitoleate transport, cell envelope-cytoplasm, no gene assigned.
- hydrogen peroxide [cytoplasm] ⇌ hydrogen peroxide [nucleus]. hydrogen peroxide transport, no gene assigned.
- 3-hydroxy-3-methylglutaryl-CoA [cytoplasm] ⇌ 3-hydroxy-3-methylglutaryl-CoA [mitochondrion]. hydroxymethylglutaryl-CoA transport, no gene assigned.
- hypoxanthine [extracellular] ⇌ hypoxanthine [cytoplasm]. hypoxanthine transport, no gene assigned.
- indol-3-ylacetaldehyde [cytoplasm] ⇌ indol-3-ylacetaldehyde [mitochondrion]. indole-3-acetaldehyde transport, no gene assigned.
- indol-3-ylacetaldehyde [cytoplasm] ⇌ indol-3-ylacetaldehyde [extracellular]. indole-3-acetaldehyde transport, no gene assigned.
- inosine [extracellular] → inosine [cytoplasm]. inosine transport, no gene assigned.
- ATP + inosine → ADP + H+ + IMP in the cytoplasm. insosine kinase, no gene assigned.
- 1-pyrroline-3-hydroxy-5-carboxylic acid + H+ + H2O → L-4-hydroxyglutamic semialdehyde in the mitochondrion. L-1-pyrroline-3-hydroxy-5-carboxylate spontaneous conversion to L-4-hydroxyglutamate semialdehyde, no gene assigned.
- H+ + L-2-amino-3-oxobutanoate → aminoacetone + CO2 in the cytoplasm. L-2-amino-3-oxobutanoate decarboxylation (spontaneous), no gene assigned.
- aminoacetone + H2O + oxygen → ammonium + hydrogen peroxide + methylglyoxal in the cytoplasm. Aminoacetone:oxygen oxidoreductase(deaminating)(flavin-containing), no gene assigned. PMID 3086094.
- L-arabinitol [extracellular] ⇌ L-arabinitol [cytoplasm]. L-arabinitol transport, no gene assigned.
- L-arabinitol + NAD → H+ + NADH + L-xylulose in the cytoplasm. L-arabinitol:NAD+ 4-oxidoreductase (L-xylulose-forming) (EC 1.1.1.12), no gene assigned. added after the Biolog update (PR #149); rhea:16381;D-arabinose_C Source
- L-arabinose [extracellular] ⇌ L-arabinose [cytoplasm]. L-arabinoase transport, no gene assigned.
- (R)-carnitine [mitochondrion] → (R)-carnitine [cytoplasm]. L-carnitine transport, no gene assigned.
- erythro-4-hydroxy-L-glutamic acid [cytoplasm] ⇌ erythro-4-hydroxy-L-glutamic acid [mitochondrion]. L-erythro-4-hydroxyglutamate transport, no gene assigned.
- erythro-4-hydroxy-L-glutamic acid [cytoplasm] ⇌ erythro-4-hydroxy-L-glutamic acid [peroxisome]. L-erythro-4-hydroxyglutamate transport, no gene assigned.
- L-glutamic 5-semialdehyde ⇌ 1-pyrroline-5-carboxylate + H+ + H2O in the cytoplasm. L-glutamate 5-semialdehyde dehydratase, no gene assigned.
- L-homoserine [extracellular] ⇌ L-homoserine [cytoplasm]. L-homoserine transport, no gene assigned.
- L-isoleucine [mitochondrion] → L-isoleucine [cytoplasm]. L-isoleucine transport, no gene assigned.
- L-glucitol [extracellular] ⇌ L-glucitol [cytoplasm]. L-sorbitol transport, no gene assigned.
- L-sorbose [extracellular] ⇌ L-sorbose [cytoplasm]. L-sorbose transport, no gene assigned.
- NAD + L-iditol ⇌ H+ + L-sorbose + NADH in the cytoplasm. D-Iditol:NAD+ 2-oxidoreductase (EC 1.1.1.14), encoded by COBRAProtein967 [SOR2]. added after new annotation (PR #142)
- mannan [cytoplasm] ⇌ mannan [endoplasmic reticulum]. mannan transport, no gene assigned.
- NADPH [cytoplasm] ⇌ NADPH [endoplasmic reticulum]. NADPH transport, no gene assigned.
- ammonium [cytoplasm] ⇌ ammonium [mitochondrion]. NH3 transport, no gene assigned.
- NMN [extracellular] → NMN [cytoplasm]. NMN transport, no gene assigned.
- NMN [cytoplasm] ⇌ NMN [nucleus]. NMN transport, no gene assigned.
- NMN [cytoplasm] ⇌ NMN [peroxisome]. NMN transport, no gene assigned.
- oxygen [cytoplasm] ⇌ oxygen [endoplasmic reticulum]. O2 transport, no gene assigned.
- oxygen [cytoplasm] ⇌ oxygen [mitochondrion]. O2 transport, no gene assigned.
- oxygen [extracellular] ⇌ oxygen [cytoplasm]. O2 transport, no gene assigned.
- oxygen [cytoplasm] ⇌ oxygen [peroxisome]. O2 transport, no gene assigned.
- stearate [extracellular] ⇌ stearate [cytoplasm]. octadecanoate (n-C18:0) transport, no gene assigned.
- stearate [cytoplasm] ⇌ stearate [peroxisome]. octadecanoate (n-C18:0) transport, no gene assigned. PMID 8993619.
- stearate → 0.283475 fatty acid backbone + 0.284483 C18:0 chain in the cytoplasm. stearate [cytoplasm] SLIME rxn, no gene assigned. pseudo-reaction part of the SLIMEr formalism (PR #112); units in mg/gDWh
- stearate [cytoplasm] ⇌ stearate [endoplasmic reticulum membrane]. stearate transport, cytoplasm-ER membrane, no gene assigned.
- stearate [cytoplasm] ⇌ stearate [lipid particle]. octadecanoate (n-C18:0) transport, cytoplasm-lipid particle, no gene assigned.
- stearate [cell envelope] ⇌ stearate [cytoplasm]. stearate transport, cell envelope-cytoplasm, no gene assigned.
- stearate [mitochondrial membrane] ⇌ stearate [cytoplasm]. stearate transport, mitochondrial membrane-cytoplasm, no gene assigned.
- glutathione disulfide [extracellular] → glutathione disulfide [cytoplasm]. oxidized glutathione uniport, no gene assigned.
- palmitoyl-CoA [cytoplasm] ⇌ palmitoyl-CoA [endoplasmic reticulum]. palmitoyl-CoA transport, no gene assigned.
- adenosine 3',5'-bismonophosphate [extracellular] ⇌ adenosine 3',5'-bismonophosphate [cytoplasm]. PAP uniport, no gene assigned.
- phenylacetaldehyde [cytoplasm] ⇌ phenylacetaldehyde [extracellular]. phenylacetaldehyde transport, no gene assigned.
- phenylacetaldehyde [cytoplasm] ⇌ phenylacetaldehyde [mitochondrion]. phenylacetaldehyde transport, no gene assigned.
- phosphate [cytoplasm] ⇌ phosphate [vacuole]. phosphate transport, no gene assigned.
- protoporphyrinogen [cytoplasm] ⇌ protoporphyrinogen [mitochondrion]. protoporphyrinogen IX transport, no gene assigned.
- PRPP [cytoplasm] ⇌ PRPP [mitochondrion]. PRPP transport, no gene assigned.
- 5-amino-6-(5-phosphoribitylamino)uracil + H2O → 5-amino-6-(D-ribitylamino)uracil + phosphate in the cytoplasm. pyrimidine phosphatase, no gene assigned.
- diphosphate [cytoplasm] ⇌ diphosphate [mitochondrion]. pyrophosphate transport, no gene assigned.
- riboflavin [extracellular] → riboflavin [cytoplasm]. riboflavin transport, no gene assigned.
- D-ribose [extracellular] → D-ribose [cytoplasm]. ribose transporter, no gene assigned.
- squalene [cytoplasm] ⇌ squalene [endoplasmic reticulum]. squalene transport, no gene assigned.
- (S)-2,3-epoxysqualene [endoplasmic reticulum] ⇌ (S)-2,3-epoxysqualene [cytoplasm]. squalene-2,3-epoxide transport, no gene assigned.
- H2O + TMP → phosphate + thiamine in the cytoplasm. thiamin phosphatase, encoded by COBRAProtein966 [DIA3].
- ATP + TMP → ADP + TDP in the cytoplasm. thiamine-phosphate kinase, no gene assigned.
- TDP [cytoplasm] → TDP [mitochondrion]. thiamine diphosphate transport, encoded by COBRAProtein347 [TPC1]. PMID 12411483.
- trehalose [cytoplasm] ⇌ trehalose [vacuole]. trehalose vacuolar transport, no gene assigned.
- tryptophol [cytoplasm] ⇌ tryptophol [extracellular]. tryptophol transport, no gene assigned.
- tryptophol [cytoplasm] ⇌ tryptophol [mitochondrion]. tryptophol transport, no gene assigned.
- H2O [cytoplasm] ⇌ H2O [endoplasmic reticulum]. water diffusion, no gene assigned.
- H2O [cytoplasm] ⇌ H2O [Golgi]. water diffusion, no gene assigned.
- H2O [cytoplasm] ⇌ H2O [mitochondrion]. water diffusion, no gene assigned.
- H2O [cytoplasm] ⇌ H2O [nucleus]. water diffusion, no gene assigned.
- H2O [cytoplasm] ⇌ H2O [peroxisome]. water diffusion, no gene assigned.
- H2O [cytoplasm] ⇌ H2O [vacuole]. water diffusion, no gene assigned.
- 9H-xanthine [extracellular] ⇌ 9H-xanthine [cytoplasm]. xanthine transport, no gene assigned.
- 9H-xanthine + PRPP → diphosphate + xanthosine-5-phosphate in the cytoplasm. xanthine phosphoribosyltransferase (EC 2.4.2.-), encoded by COBRAProtein509 [XPT1].
- H2O + xanthosine-5-phosphate → phosphate + xanthosine in the cytoplasm. 5'-nucleotidase (XMP), no gene assigned.
- xanthosine [extracellular] → xanthosine [cytoplasm]. xanthosine transport, no gene assigned.
- CoA [cytoplasm] ⇌ CoA [lipid particle]. coenzyme A: cytoplasm to LP, no gene assigned. PMID 22672422.
- H+ [cytoplasm] → H+ [mitochondrion]. proton leak, no gene assigned. PMID 22672422.
- 14-demethyllanosterol [extracellular] ⇌ 14-demethyllanosterol [cytoplasm]. 14-demethyllanosterol transport, no gene assigned.
- octanoate [extracellular] ⇌ octanoate [cytoplasm]. octanoate (n-C8:0) transport, no gene assigned.
- octanoate [cytoplasm] ⇌ octanoate [peroxisome]. fatty acid transport, no gene assigned.
- decanoate [extracellular] ⇌ decanoate [cytoplasm]. decanoate (n-C10:0) transport, no gene assigned.
- decanoate [cytoplasm] ⇌ decanoate [peroxisome]. fatty acid transport, no gene assigned.
- laurate [extracellular] ⇌ laurate [cytoplasm]. laurate (n-C12:0) transport, no gene assigned.
- laurate [cytoplasm] ⇌ laurate [peroxisome]. fatty acid transport, no gene assigned.
- laurate [cytoplasm] ⇌ laurate [endoplasmic reticulum membrane]. laurate transport, cytoplasm-ER membrane, no gene assigned.
- laurate [endoplasmic reticulum membrane] ⇌ laurate [lipid particle]. laurate transport, ER membrane-lipid particle, no gene assigned.
- butyrate [extracellular] ⇌ butyrate [cytoplasm]. butyrate (n-C4:0) transport, no gene assigned.
- butyrate [cytoplasm] ⇌ butyrate [peroxisome]. butyrate (n-C4:0) transport, cytoplasm-peroxisome, no gene assigned.
- hexanoate [extracellular] ⇌ hexanoate [cytoplasm]. hexanoate (n-C6:0) transport, no gene assigned.
- hexanoate [cytoplasm] ⇌ hexanoate [peroxisome]. hexanoate (n-C6:0) transport, cytoplasm-peroxisome, no gene assigned.
- oleate [extracellular] ⇌ oleate [cytoplasm]. octadecenoate (n-C18:1) transport, no gene assigned.
- oleate → 0.281459 fatty acid backbone + 0.282467 C18:1 chain in the cytoplasm. oleate [cytoplasm] SLIME rxn, no gene assigned. pseudo-reaction part of the SLIMEr formalism (PR #112); units in mg/gDWh
- oleate [cytoplasm] ⇌ oleate [peroxisome]. octadecenoate (n-C18:1) transport, cytoplasm-peroxisome, no gene assigned.
- oleate [cytoplasm] ⇌ oleate [endoplasmic reticulum membrane]. oleate transport, cytoplasm-ER membrane, no gene assigned.
- oleate [cytoplasm] ⇌ oleate [lipid particle]. octadecenoate (n-C18:1) transport, cytoplasm-lipid particle, no gene assigned.
- oleate [cell envelope] ⇌ oleate [cytoplasm]. oleate transport, cell envelope-cytoplasm, no gene assigned.
- malonyl-CoA [cytoplasm] ⇌ malonyl-CoA [endoplasmic reticulum membrane]. malonyl-CoA transport, cytoplasm-ER membrane, no gene assigned.
- lauroyl-CoA [cytoplasm] ⇌ lauroyl-CoA [endoplasmic reticulum membrane]. lauroyl-CoA transport, cytoplasm-ER membrane, no gene assigned.
- myristoyl-CoA [cytoplasm] ⇌ myristoyl-CoA [endoplasmic reticulum membrane]. myristoyl-CoA transport, cytoplasm-ER membrane, no gene assigned.
- palmitoyl-CoA [cytoplasm] ⇌ palmitoyl-CoA [endoplasmic reticulum membrane]. palmitoyl-CoA transport, cytoplasm-ER membrane, no gene assigned.
- palmitoleoyl-CoA(4-) [cytoplasm] ⇌ palmitoleoyl-CoA(4-) [endoplasmic reticulum membrane]. palmitoleoyl-CoA transport, cytoplasm-ER membrane, no gene assigned.
- stearoyl-CoA [cytoplasm] ⇌ stearoyl-CoA [endoplasmic reticulum membrane]. stearoyl-CoA transport, cytoplasm-ER membrane, no gene assigned.
- stearoyl-CoA + sn-2-acyl-1-lysophosphatidylinositol (16:1) ⇌ CoA + 1-phosphatidyl-1D-myo-inositol (1-18:0, 2-16:1) in the endoplasmic reticulum membrane. lysoPI acyltransferase (1-18:0, 2-16:1), ER membrane (EC 2.3.-.-), encoded by COBRAProtein50 [CST26]. PMID 22345606.
- 1-phosphatidyl-1D-myo-inositol (1-18:0, 2-16:1) [cytoplasm] ⇌ 1-phosphatidyl-1D-myo-inositol (1-18:0, 2-16:1) [endoplasmic reticulum membrane]. 1-phosphatidyl-1D-myo-inositol (1-18:0, 2-16:1) transport, cytoplasm-ER membrane, no gene assigned.
- 1-phosphatidyl-1D-myo-inositol (1-18:0, 2-16:1) [endoplasmic reticulum membrane] ⇌ 1-phosphatidyl-1D-myo-inositol (1-18:0, 2-16:1) [Golgi membrane]. 1-phosphatidyl-1D-myo-inositol (1-18:0, 2-16:1) transport, ER membrane-Golgi membrane, no gene assigned.
- ceramide-1 (C24) [Golgi] + 1-phosphatidyl-1D-myo-inositol (1-18:0, 2-16:1) [Golgi membrane] → inositol-P-ceramide A (C24) [Golgi] + diglyceride (1-18:0, 2-16:1) [Golgi membrane]. IPC synthase (PI (1-18:0, 2-16:1) ceramide-1 (C24)) (EC 2.-.-.-), encoded by COBRAProtein209 [KEI1] and COBRAProtein520 [AUR1]. PMID 18296751, 9092515.
- inositol-P-ceramide A (C24) [Golgi] → 0.894264 inositol-P-ceramide backbone [Golgi] + 0.284483 C18:0 chain [cytoplasm] + 0.368644 C24:0 chain [cytoplasm]. inositol-P-ceramide A (C24) [Golgi] SLIME rxn, no gene assigned. pseudo-reaction part of the SLIMEr formalism (PR #112); units in mg/gDWh
- inositol-P-ceramide A (C24) [Golgi] ⇌ inositol-P-ceramide A (C24) [endoplasmic reticulum]. IPC transport, no gene assigned.
- ceramide-1 (C26) [Golgi] + 1-phosphatidyl-1D-myo-inositol (1-18:0, 2-16:1) [Golgi membrane] → inositol-P-ceramide A (C26) [Golgi] + diglyceride (1-18:0, 2-16:1) [Golgi membrane]. IPC synthase (PI (1-18:0, 2-16:1) ceramide-1 (C26)) (EC 2.-.-.-), encoded by COBRAProtein209 [KEI1] and COBRAProtein520 [AUR1]. PMID 18296751, 9092515.